Lipopolysaccharide Biosynthesis / Recycling in Shewanella oneidensis MR-1
Subsystem of Published model iSO783, a genome-scale metabolic model of Shewanella oneidensis MR-1. It holds 12 reactions and 11 genes.
The model file names no subsystems; reactions are grouped by the subsystem or pathway that their identifiers have in BiGG, VMH, KEGG or MetaCyc, so a group may be only a fragment of its pathway.

1. 3-deoxy -D-manno-octulosonic -acid 8-phosphate synthase, EC 2.5.1.55
   ara5p + h2o + pep → kdo8p + pi  (cytoplasm)
   Genes: SO3827

2. 3-deoxy-manno-octulosonate-8-phosphatase, EC 3.1.3.45
   h2o + kdo8p → kdo + pi  (cytoplasm)
   Genes: SO3957

3. Sedoheptulose 7-phosphate isomerase, EC 5.3.1.28
   s7p ⇌ gmh7p  (cytoplasm)
   Genes: SO0298

4. D-glycero-D-manno-heptose 7-phosphate kinase
   atp + gmh7p → adp + gmh17bp + h  (cytoplasm)
   Genes: SO3745

5. D-glycero-D-manno-heptose 1,7-bisphosphate phosphatase
   gmh17bp + h2o → gmh1p + pi  (cytoplasm)
   Genes: SO2851

6. D-glycero-D-manno-hepose 1-phosphate adenyltransferase, EC 2.7.7.70
   atp + gmh1p + h → adphep-D,D + ppi  (cytoplasm)
   Genes: SO3745

7. UDP-N-acetylglucosamine acyltransferase, EC 2.3.1.129
   3htdACP + uacgam ⇌ ACP + u3aga  (cytoplasm)
   Genes: SO1641

8. UDP-3-O-acetylglucosamine deacetylase, EC 3.5.1.108
   h2o + u3aga → ac + u3hga  (cytoplasm)
   Genes: SO4214

9. UDP-3-O-(3-hydroxymyristoyl)glucosamine acyltransferase, EC 2.3.1.191
   3htdACP + u3hga → ACP + h + u23ga  (cytoplasm)
   Genes: SO1639

10. Lipid A disaccaride synthase, EC 2.4.1.182
   lipidX + u23ga → h + lipidAds + udp  (cytoplasm)
   Genes: SO1642

11. Tetraacyldisaccharide 4'kinase, EC 2.7.1.130
   atp + lipidAds → adp + h + lipidA  (cytoplasm)
   Genes: SO2801

12. UDP-sugar hydrolase, EC 3.6.1.54
   h2o + u23ga → 2 h + lipidX + ump  (cytoplasm)
   Genes: SO1789